Glycine, serine and threonine metabolism in Pantoea rwandensis
Subsystem of KBase model GCF_000759475.1, a genome-scale metabolic model of Pantoea rwandensis. It holds 21 reactions and 30 genes.
The model file names no subsystems; reactions are grouped by the subsystem or pathway that their identifiers have in BiGG, VMH, KEGG or MetaCyc, so a group may be only a fragment of its pathway.

1. ATP:L-aspartate 4-phosphotransferase, EC 2.7.2.4
   ATP + L-Aspartate <=> ADP + 4-Phospho-L-aspartate  (cytosol)
   Genes: LH22_RS00980 and LH22_RS18625 and LH22_RS02950

2. L-Aspartate-4-semialdehyde:NADP+ oxidoreductase (phosphorylating), EC 1.2.1.11
   NADPH + H+ + 4-Phospho-L-aspartate => NADP + Phosphate + L-Aspartate4-semialdehyde  (cytosol)
   Genes: LH22_RS00965

3. L-Homoserine:NAD+ oxidoreductase, EC 1.1.1.3
   NAD + L-Homoserine <=> NADH + H+ + L-Aspartate4-semialdehyde  (cytosol)
   Genes: LH22_RS18625 and LH22_RS02950

4. L-Homoserine:NADP+ oxidoreductase, EC 1.1.1.3
   NADP + L-Homoserine <=> NADPH + H+ + L-Aspartate4-semialdehyde  (cytosol)
   Genes: LH22_RS18625 and LH22_RS02950

5. ATP:(R)-glycerate 3-phosphotransferase, EC 2.7.1.31
   ATP + Glycerate <=> ADP + H+ + 3-Phosphoglycerate  (cytosol)
   Genes: LH22_RS05710 or LH22_RS06745

6. 3-Phospho-D-glycerate:NAD+ 2-oxidoreductase, EC 1.1.1.95
   NAD + 3-Phosphoglycerate <=> NADH + H+ + 3-Phosphonooxypyruvate  (cytosol)
   Genes: LH22_RS01950 and LH22_RS03565 and LH22_RS10020 and LH22_RS18730 and LH22_RS03335 and LH22_RS06265 and LH22_RS18180

7. 3-Phosphoserine:2-oxoglutarate aminotransferase, EC 2.6.1.52
   2-Oxoglutarate + phosphoserine <=> L-Glutamate + 3-Phosphonooxypyruvate  (cytosol)
   Genes: LH22_RS15140

8. ATP:L-homoserine O-phosphotransferase, EC 2.7.1.39
   ATP + L-Homoserine <=> ADP + H+ + O-Phospho-L-homoserine  (cytosol)
   Genes: LH22_RS18620

9. O-phospho-L-homoserine phosphate-lyase (adding water;L-threonine-forming), EC 4.2.3.1, 4.2.99.2
   H2O + O-Phospho-L-homoserine => Phosphate + L-Threonine  (cytosol)
   Genes: LH22_RS18615

10. L-threonine ammonia-lyase (2-oxobutanoate-forming), EC 4.3.1.19
   L-Threonine => NH3 + 2-Oxobutyrate  (cytosol)
   Genes: LH22_RS03095

11. L-Threonine:NAD+ oxidoreductase, EC 1.1.1.103
   NAD + L-Threonine <=> NADH + H+ + L-2-Amino-acetoacetate  (cytosol)
   Genes: LH22_RS02750

12. Acetyl-CoA:glycine C-acetyltransferase, EC 2.3.1.29
   Acetyl-CoA + Glycine <=> CoA + L-2-Amino-acetoacetate  (cytosol)
   Genes: LH22_RS02755

13. L-threonine acetaldehyde-lyase (glycine-forming), EC 4.1.2.5
   L-Threonine <=> Glycine + Acetaldehyde  (cytosol)
   Genes: LH22_RS15250

14. 5,10-Methylenetetrahydrofolate:glycine hydroxymethyltransferase, EC 2.1.2.1
   H2O + Glycine + 5-10-Methylenetetrahydrofolate <=> L-Serine + Tetrahydrofolate  (cytosol)
   Genes: LH22_RS07630

15. L-serine ammonia-lyase, EC 4.2.1.13, 4.3.1.17, 4.3.1.19
   L-Serine => NH3 + Pyruvate  (cytosol)
   Genes: LH22_RS11145

16. L-Serine:pyruvate aminotransferase, EC 2.6.1.51
   Pyruvate + L-Serine <=> L-Alanine + Hydroxypyruvate  (cytosol)
   Genes: LH22_RS17675

17. L-serine hydro-lyase [adding 1-C-(indol-3-yl)glycerol 3-phosphate; L-tryptophan and glyceraldehyde-3-phosphate-forming], EC 4.2.1.20
   L-Serine + Indoleglycerol phosphate => H2O + L-Tryptophan + Glyceraldehyde3-phosphate  (cytosol)
   Genes: LH22_RS11500 and LH22_RS11505

18. S-aminomethyldihydrolipoylprotein:(6S)-tetrahydrofolate aminomethyltransferase (ammonia-forming), EC 2.1.2.10
   Tetrahydrofolate + S-Aminomethyldihydrolipoylprotein => NH3 + 5-10-Methylenetetrahydrofolate + Dihydrolipolprotein  (cytosol)
   Genes: LH22_RS06310 and LH22_RS06305

19. dihydrolipoylprotein:NAD+ oxidoreductase, EC 1.8.1.4
   NAD + Dihydrolipolprotein <=> NADH + H+ + Lipoylprotein  (cytosol)
   Genes: (LH22_RS06310 and LH22_RS06315) or LH22_RS06310

20. glycine:lipoylprotein oxidoreductase (decarboxylating and acceptor-aminomethylating), EC 1.4.4.2
   Glycine + H+ + Lipoylprotein => CO2 + S-Aminomethyldihydrolipoylprotein  (cytosol)
   Genes: LH22_RS06315

21. O-phospho-L-serine phosphohydrolase, EC 3.1.3.3
   H2O + phosphoserine => Phosphate + L-Serine  (cytosol)
   Genes: LH22_RS18750 and LH22_RS15375

Genes: LH22_RS11145, LH22_RS06310, LH22_RS06315, LH22_RS00980, LH22_RS18625, LH22_RS02950, LH22_RS05710, LH22_RS06745, LH22_RS07630, LH22_RS00965, LH22_RS03095, LH22_RS17675, LH22_RS18620, LH22_RS18750, LH22_RS15375, LH22_RS18615, LH22_RS01950, LH22_RS03565, LH22_RS10020, LH22_RS18730, LH22_RS03335, LH22_RS06265, LH22_RS18180, LH22_RS06305, LH22_RS02750, LH22_RS15250, LH22_RS11500, LH22_RS11505, LH22_RS02755, LH22_RS15140